SRR9219941.asm1 (Gibbons-Lab/2021_microbiome_course_data): Transport (part 2 of 2)
Organism: an organism or community that the file does not name
221 reactions and 251 genes.
The model file names no subsystems; reactions are grouped by the subsystem or pathway that their identifiers have in BiGG, VMH, KEGG or MetaCyc, so a group may be only a fragment of its pathway.

113. Lipoate transport via proton symport (LIPOPBt)
   H+ [extracellular space] + Lipoate [extracellular space] => H+ [cytosol] + Lipoate [cytosol]
   Genes: k141_172_51

114. Laminoribiose transport via ABC-transporter (LMN2abc)
   ATP [cytosol] + H2O [cytosol] + Laminaribiose [extracellular space] => ADP [cytosol] + H+ [cytosol] + Laminaribiose [cytosol] + Phosphate [cytosol]
   Genes: (k141_142_29 and k141_224_54) or (k141_223_93 and k141_223_94 and k141_223_95)

115. Tripeptide transport (LYSGLUGLYtr)
   ATP [cytosol] + H2O [cytosol] + Lysine-glutamine-glycine tripeptide [extracellular space] => ADP [cytosol] + H+ [cytosol] + Lysine-glutamine-glycine tripeptide [cytosol] + Phosphate [cytosol]
   Genes: k141_129_32

116. L lysine transport out via proton antiport reversible (LYSt3r)
   H+ [extracellular space] + L-Lysine [cytosol] => H+ [cytosol] + L-Lysine [extracellular space]
   Genes: k141_77_56 or k141_92_61

117. MALTHPabc
   ATP [cytosol] + H2O [cytosol] + Maltoheptaose [extracellular space] => ADP [cytosol] + H+ [cytosol] + Maltoheptaose [cytosol] + Phosphate [cytosol]
   Genes: k141_224_29 and k141_224_35

118. Maltohexaose transport via ABC system (MALTHXabc)
   ATP [cytosol] + H2O [cytosol] + Maltohexaose [extracellular space] => ADP [cytosol] + H+ [cytosol] + Maltohexaose [cytosol] + Phosphate [cytosol]
   Genes: k141_223_94 and k141_223_95 and k141_224_29

119. Maltotriose transport via ABC system (MALTTRabc), EC 3.6.3
   ATP [cytosol] + H2O [cytosol] + Maltotriose [extracellular space] => ADP [cytosol] + H+ [cytosol] + Maltotriose [cytosol] + Phosphate [cytosol]
   Genes: (k141_223_93 and k141_223_95) or (k141_223_93 and k141_223_94 and k141_223_95) or (k141_223_94 and k141_223_95 and k141_224_29)

120. Maltose transport via ABC system (MALTabc), EC 3.6.3.19
   ATP [cytosol] + H2O [cytosol] + Maltose [extracellular space] => ADP [cytosol] + H+ [cytosol] + Maltose [cytosol] + Phosphate [cytosol]
   Genes: k141_223_95 or k141_224_29 or k141_224_35 or (k141_223_93 and k141_223_95) or (k141_223_94 and k141_223_95) or (k141_223_94 and k141_261_33) or (k141_224_29 and k141_224_35) or (k141_223_93 and k141_223_94 and k141_223_95) or (k141_223_95 and k141_261_32 and k141_261_34)

121. Maltose transport via PEP:Pyr PTS (MALTpts)
   Maltose [extracellular space] + Phosphoenolpyruvate [cytosol] => Maltose 6'-phosphate [cytosol] + Pyruvate [cytosol]
   Genes: (k141_129_46 and k141_65_18) or (k141_30_33 and k141_65_17) or (k141_129_46 and k141_62_40 and k141_65_17)

122. L malate reversible transport via proton symport (MALt2r)
   H+ [extracellular space] + L-Malate [extracellular space] => H+ [cytosol] + L-Malate [cytosol]
   Genes: k141_206_62 or k141_44_24 or k141_79_134 or k141_88_35

123. Namalate symporter (MALt4)
   L-Malate [extracellular space] + Sodium [extracellular space] => L-Malate [cytosol] + Sodium [cytosol]
   Genes: k141_44_24

124. Na+/malate symporter (MALt5)
   L-Malate [extracellular space] + Sodium [extracellular space] => L-Malate [periplasm] + Sodium [periplasm]
   Genes: k141_206_62

125. D-mannose transport via PEP:Pyr PTS (MANpts)
   D-Mannose [extracellular space] + Phosphoenolpyruvate [cytosol] => D-Mannose 6-phosphate [cytosol] + Pyruvate [cytosol]
   Genes: (k141_105_62 and k141_265_23) or (k141_105_64 and k141_92_84) or (k141_122_69 and k141_65_17) or (k141_265_21 and k141_65_17) or (k141_265_22 and k141_65_17) or (k141_265_23 and k141_65_17) or (k141_2_98 and k141_2_99) or (k141_105_132 and k141_2_98 and k141_2_99) or (k141_105_61 and k141_92_82 and k141_92_83) or (k141_105_62 and k141_265_21 and k141_265_23) or (k141_122_69 and k141_62_40 and k141_65_17) or (k141_92_82 and k141_92_83 and k141_92_84)

126. Melibiose transport via ABC system (import) (MELIBabc)
   ATP [cytosol] + H2O [cytosol] + Melibiose [extracellular space] => ADP [cytosol] + H+ [cytosol] + Melibiose [cytosol] + Phosphate [cytosol]
   Genes: k141_223_93 and k141_223_94 and k141_223_95

127. D-methionine transport via ABC system (METDabc)
   ATP [cytosol] + H2O [cytosol] + D-Methionine [extracellular space] => ADP [cytosol] + H+ [cytosol] + D-Methionine [cytosol] + Phosphate [cytosol]
   Genes: (k141_172_262 and k141_172_263) or (k141_121_66 and k141_172_262 and k141_172_263) or (k141_122_101 and k141_185_69 and k141_265_118) or (k141_172_261 and k141_172_262 and k141_172_263)

128. L-Methionine S-oxide transport via ABC system (METSOX1abc)
   ATP [cytosol] + H2O [cytosol] + L-Methionine Sulfoxide [extracellular space] => ADP [cytosol] + H+ [cytosol] + L-Methionine Sulfoxide [cytosol] + Phosphate [cytosol]
   Genes: k141_172_262 or (k141_172_261 and k141_172_262)

129. L-Methionine R-oxide transport via ABC system (METSOX2abc)
   ATP [cytosol] + H2O [cytosol] + L-methionine-R-sulfoxide [extracellular space] => ADP [cytosol] + H+ [cytosol] + L-methionine-R-sulfoxide [cytosol] + Phosphate [cytosol]
   Genes: k141_172_262 or (k141_172_261 and k141_172_262)

130. L methionine R oxide transport via ABC system (METSRabc)
   ATP [cytosol] + H2O [cytosol] + L methionine R oxide [extracellular space] => ADP [cytosol] + H+ [cytosol] + L methionine R oxide [cytosol] + Phosphate [cytosol]
   Genes: (k141_122_101 and k141_185_69 and k141_265_118) or (k141_172_261 and k141_172_262 and k141_172_263)

131. L methionine S oxide transport via ABC system (METSabc)
   ATP [cytosol] + H2O [cytosol] + L Methionine S oxide [extracellular space] => ADP [cytosol] + H+ [cytosol] + L Methionine S oxide [cytosol] + Phosphate [cytosol]
   Genes: (k141_122_101 and k141_185_69 and k141_265_118) or (k141_172_261 and k141_172_262 and k141_172_263)

132. L-methionine transport via ABC system (METabc)
   ATP [cytosol] + H2O [cytosol] + L-Methionine [extracellular space] => ADP [cytosol] + H+ [cytosol] + L-Methionine [cytosol] + Phosphate [cytosol]
   Genes: k141_146_52 or k141_172_262 or k141_265_117 or k141_265_118 or k141_58_132 or (k141_172_261 and k141_172_262) or (k141_172_262 and k141_172_263) or (k141_121_66 and k141_172_262 and k141_172_263) or (k141_122_101 and k141_185_69 and k141_265_118) or (k141_172_261 and k141_172_262 and k141_172_263)

133. Mannitol transport via PEP:Pyr PTS (MNLpts)
   D-Mannitol [extracellular space] + Phosphoenolpyruvate [cytosol] => D-Mannitol 1-phosphate [cytosol] + Pyruvate [cytosol]
   Genes: (k141_121_5 and k141_122_71) or (k141_121_5 and k141_65_17) or (k141_121_5 and k141_122_71 and k141_65_17)

134. Methanesulfonate transport via ABC system (MSO3abc)
   ATP [cytosol] + H2O [cytosol] + Methanesulfonate [extracellular space] => ADP [cytosol] + H+ [cytosol] + Methanesulfonate [cytosol] + Phosphate [cytosol]
   Genes: k141_58_117 and k141_89_126

135. NADH: quinone oxidoreductas, NQR-type (NADHNQR)
   4 H+ [cytosol] + Sodium [cytosol] + Nicotinamide adenine dinucleotide - reduced [cytosol] + Ubiquinone-8 [cytosol] => 3 H+ [periplasm] + Sodium [periplasm] + Nicotinamide adenine dinucleotide [cytosol] + Ubiquinol-8 [cytosol]
   Genes: k141_129_35

136. Sodium proton antiporter (H:NA is 2) (NAt3_2)
   2 H+ [extracellular space] + Sodium [cytosol] => 2 H+ [cytosol] + Sodium [extracellular space]
   Genes: k141_185_99 or k141_33_77

137. Nitrate transport in via proton symport (NO3t2)
   H+ [extracellular space] + Nitrate [extracellular space] => H+ [cytosol] + Nitrate [cytosol]
   Genes: k141_142_10 or k141_39_88

138. Octadecanoate transport via proton symport (OCDCAt2pp)
   H+ [periplasm] + Octadecanoate (n-C18:0) [periplasm] => H+ [cytosol] + Octadecanoate (n-C18:0) [cytosol]
   Genes: k141_185_31

139. Octadecenoate transport via proton symport (OCDCEAt2pp)
   H+ [periplasm] + Octadecenoate (n-C18:1) [periplasm] => H+ [cytosol] + Octadecenoate (n-C18:1) [cytosol]
   Genes: k141_185_31

140. L phenylalanine reversible transport via proton symport (PHEt2r)
   H+ [extracellular space] + L-Phenylalanine [extracellular space] => H+ [cytosol] + L-Phenylalanine [cytosol]
   Genes: k141_122_58 or k141_172_175 or k141_79_58

141. Phosphate transport via ABC system (PIabc), EC 3.6.3.27
   ATP [cytosol] + H2O [cytosol] + Phosphate [extracellular space] => ADP [cytosol] + H+ [cytosol] + 2 Phosphate [cytosol]
   Genes: k141_184_51 or k141_29_10 or k141_29_11 or k141_29_12 or (k141_146_51 and k141_29_10) or (k141_29_10 and k141_29_11) or (k141_29_10 and k141_29_12) or (k141_29_10 and k141_29_11 and k141_29_12)

142. Phosphate transport in/out via three Na+ symporter (PIt7)
   3 Sodium [extracellular space] + Phosphate [extracellular space] => 3 Sodium [cytosol] + Phosphate [cytosol]
   Genes: k141_172_22

143. Diphosphate transport in via ABC system (PPIabc)
   ATP [cytosol] + H2O [cytosol] + Diphosphate [extracellular space] => ADP [cytosol] + H+ [cytosol] + Phosphate [cytosol] + Diphosphate [cytosol]
   Genes: k141_29_10

144. Diphosphate transporter, (PPItex)
   H+ [extracellular space] + Diphosphate [extracellular space] => H+ [cytosol] + Diphosphate [cytosol]
   Genes: k141_184_51

145. Tripeptide Opp3 transport (PROHISGLUtr)
   ATP [cytosol] + H2O [cytosol] + Proline-histidine-glutamine tripeptide [extracellular space] => ADP [cytosol] + H+ [cytosol] + Phosphate [cytosol] + Proline-histidine-glutamine tripeptide [cytosol]
   Genes: k141_142_29 and k141_142_30 and k141_142_31 and k141_142_32 and k141_146_32

146. L-proline transport via ABC system (PROabc)
   ATP [cytosol] + H2O [cytosol] + L-Proline [extracellular space] => ADP [cytosol] + H+ [cytosol] + Phosphate [cytosol] + L-Proline [cytosol]
   Genes: k141_122_32 or k141_146_52 or k141_265_117 or k141_265_118 or k141_58_132 or k141_89_8 or (k141_122_31 and k141_122_32) or (k141_165_77 and k141_165_78)

147. Putrescine transport via ABC system (PTRCabc), EC 3.6.3.31
   ATP [cytosol] + H2O [cytosol] + Putrescine [extracellular space] => ADP [cytosol] + H+ [cytosol] + Phosphate [cytosol] + Putrescine [cytosol]
   Genes: k141_248_34 or k141_58_39 or k141_62_15 or (k141_62_15 and k141_62_17 and k141_62_18) or (k141_58_38 and k141_62_15 and k141_62_16 and k141_62_17) or (k141_58_39 and k141_58_40 and k141_58_41 and k141_62_18) or (k141_58_40 and k141_62_15 and k141_62_17 and k141_62_18)

148. Agmatine/putrescine antiporter (periplasm) (AGMPTRCtpp)
   Agmatine [periplasm] + Putrescine [cytosol] <=> Agmatine [cytosol] + Putrescine [periplasm]
   Genes: k141_27_48

149. Riboflavin transport in via proton symport (RIBFLVt2)
   H+ [extracellular space] + Riboflavin C17H20N4O6 [extracellular space] => H+ [cytosol] + Riboflavin C17H20N4O6 [cytosol]
   Genes: k141_92_69

150. L-rhamnose transport (ATP-dependent) (RMNabc)
   ATP [cytosol] + H2O [cytosol] + L-Rhamnose [extracellular space] => ADP [cytosol] + H+ [cytosol] + Phosphate [cytosol] + L-Rhamnose [cytosol]
   Genes: k141_142_31 and k141_88_21 and k141_88_22

151. Salicin transport via PEP:Pyr PTS (SALCpts)
   Phosphoenolpyruvate [cytosol] + Salicin [extracellular space] => Pyruvate [cytosol] + Salicin 6-phosphate [cytosol]
   Genes: k141_65_17 or (k141_29_7 and k141_65_17)

152. SALCt
   Salicylate [extracellular space] <=> Salicylate [cytosol]

153. Tripeptide transport (SERGLUGLNtr)
   ATP [cytosol] + H2O [cytosol] + Serine-glutamine-glycine tripeptide [extracellular space] => ADP [cytosol] + H+ [cytosol] + Phosphate [cytosol] + Serine-glutamine-glycine tripeptide [cytosol]
   Genes: k141_129_32 or (k141_142_29 and k141_142_30 and k141_142_31 and k141_142_32 and k141_146_32)

154. L-serine transport via ABC system (periplasm) (SERabcpp)
   ATP [cytosol] + H2O [cytosol] + L-Serine [periplasm] => ADP [cytosol] + H+ [cytosol] + Phosphate [cytosol] + L-Serine [cytosol]
   Genes: k141_261_28 and k141_261_29 and k141_261_30

155. L serine reversible transport via proton symport (SERt2r)
   H+ [extracellular space] + L-Serine [extracellular space] => H+ [cytosol] + L-Serine [cytosol]
   Genes: k141_122_58 or k141_254_56 or k141_77_32 or k141_79_58

156. SKMt2
   H+ [extracellular space] + Shikimate [extracellular space] => H+ [cytosol] + Shikimate [cytosol]
   Genes: k141_88_40

157. Siderophore Mediated Iron Acquisition: Staphyloferrin B transport via ABC (SMIA2abc)
   ATP [cytosol] + H2O [cytosol] + Iron bound extracellular staphyloferrin A [extracellular space] => ADP [cytosol] + Fe2+ [cytosol] + H+ [cytosol] + Phosphate [cytosol] + Staphyloferrin A [cytosol]
   Genes: k141_35_10 and k141_35_11 and k141_35_9 and k141_45_7

158. Siderophore Mediated Iron Acquisition: Staphyloferrin A export (SMIA1Eabc)
   ATP [cytosol] + H2O [cytosol] + Staphyloferrin A [cytosol] => ADP [cytosol] + H+ [cytosol] + Phosphate [cytosol] + Staphyloferrin A [extracellular space]
   Genes: k141_184_97 and k141_45_7 and k141_45_9

159. Sulfate transport in via proton symport (SO4t2)
   H+ [extracellular space] + Sulfate [extracellular space] => H+ [cytosol] + Sulfate [cytosol]
   Genes: k141_230_11

160. Spermidine transport via ABC system (SPMDabc), EC 3.6.3.31
   ATP [cytosol] + H2O [cytosol] + Spermidine [extracellular space] => ADP [cytosol] + H+ [cytosol] + Phosphate [cytosol] + Spermidine [cytosol]
   Genes: k141_62_15 or k141_62_17 or (k141_62_15 and k141_62_17 and k141_62_18) or (k141_58_38 and k141_62_15 and k141_62_16 and k141_62_17) or (k141_58_39 and k141_58_40 and k141_58_41 and k141_62_18) or (k141_58_40 and k141_62_15 and k141_62_17 and k141_62_18)

161. Sucrose ABC transporter (periplasm) (SUCRabcpp_syn)
   ATP [cytosol] + H2O [cytosol] + Sucrose [periplasm] => ADP [cytosol] + H+ [cytosol] + Phosphate [cytosol] + Sucrose [cytosol]
   Genes: k141_223_94 and k141_224_29

162. Sucrose transport via PEP:Pyr PTS (SUCpts)
   Phosphoenolpyruvate [cytosol] + Sucrose [extracellular space] => Pyruvate [cytosol] + Sucrose 6-phosphate [cytosol]
   Genes: k141_29_7 or k141_65_17 or (k141_29_7 and k141_65_17) or (k141_39_12 and k141_65_17) or (k141_65_17 and k141_79_31)

163. Sulfoacetate transport via ABC system (SULAabc)
   ATP [cytosol] + H2O [cytosol] + Sulfoacetate [extracellular space] => ADP [cytosol] + H+ [cytosol] + Phosphate [cytosol] + Sulfoacetate [cytosol]
   Genes: k141_58_117 and k141_89_126

164. Sulfate transport via ABC system (SULabc), EC 3.6.3.25
   ATP [cytosol] + H2O [cytosol] + Sulfate [extracellular space] => ADP [cytosol] + H+ [cytosol] + Phosphate [cytosol] + Sulfate [cytosol]
   Genes: k141_39_5 or (k141_172_132 and k141_206_56) or (k141_172_132 and k141_39_6) or (k141_206_56 and k141_206_57) or (k141_206_57 and k141_39_6) or (k141_2_66 and k141_39_5 and k141_39_6 and k141_39_7)

165. Sulfur diffusion (St)
   Sulfur [extracellular space] <=> Sulfur [cytosol]
   Genes: none (spontaneous)

166. Taurine transport via ABC system (TAURabc), EC 3.6.3.36
   ATP [cytosol] + H2O [cytosol] + Taurine [extracellular space] => ADP [cytosol] + H+ [cytosol] + Phosphate [cytosol] + Taurine [cytosol]
   Genes: k141_89_125 or k141_89_126 or k141_89_127 or (k141_58_117 and k141_89_126) or (k141_58_116 and k141_58_117 and k141_58_119)

167. Thymidine transport in via proton symport (THMDt2)
   H+ [extracellular space] + Thymidine [extracellular space] => H+ [cytosol] + Thymidine [cytosol]
   Genes: k141_122_63 or k141_122_66 or k141_185_1

168. Thiamine transport via ABC system (THMabc)
   ATP [cytosol] + H2O [cytosol] + Thiamin [extracellular space] => ADP [cytosol] + H+ [cytosol] + Phosphate [cytosol] + Thiamin [cytosol]
   Genes: k141_146_41

169. L threonine reversible transport via proton symport (THRt2r)
   H+ [extracellular space] + L-Threonine [extracellular space] => H+ [cytosol] + L-Threonine [cytosol]
   Genes: k141_122_58 or k141_79_58

170. Trehalose  transport via ABC system (TREabc)
   ATP [cytosol] + H2O [cytosol] + Trehalose [extracellular space] => ADP [cytosol] + H+ [cytosol] + Phosphate [cytosol] + Trehalose [cytosol]
   Genes: (k141_223_93 and k141_223_95) or (k141_224_29 and k141_224_35)

171. Trehalose transport via PEP:Pyr PTS (TREpts), EC 2.7.1.69
   Phosphoenolpyruvate [cytosol] + Trehalose [extracellular space] => Pyruvate [cytosol] + Alpha,alpha'-Trehalose 6-phosphate [cytosol]
   Genes: (k141_129_46 and k141_62_40) or (k141_29_7 and k141_65_17) or (k141_65_17 and k141_79_31)

172. L tryptophan reversible transport via proton symport (TRPt2r)
   H+ [extracellular space] + L-Tryptophan [extracellular space] => H+ [cytosol] + L-Tryptophan [cytosol]
   Genes: k141_122_58 or k141_172_175 or k141_79_58

173. Thiosulfate permease (TSULP)
   H+ [extracellular space] + Thiosulfate [extracellular space] => H+ [cytosol] + Thiosulfate [cytosol]
   Genes: k141_174_18

174. Thiosulfate transport via ABC system (TSULabc), EC 3.6.3.25
   ATP [cytosol] + H2O [cytosol] + Thiosulfate [extracellular space] => ADP [cytosol] + H+ [cytosol] + Phosphate [cytosol] + Thiosulfate [cytosol]
   Genes: (k141_172_132 and k141_206_56) or (k141_172_132 and k141_39_6) or (k141_206_56 and k141_206_57) or (k141_206_57 and k141_39_6) or (k141_2_66 and k141_39_5 and k141_39_6 and k141_39_7)

175. Tetradecanoate transport via proton symport (TTDCAt2pp)
   H+ [periplasm] + Tetradecanoate (n-C14:0) [periplasm] => H+ [cytosol] + Tetradecanoate (n-C14:0) [cytosol]
   Genes: k141_185_30

176. Tetracyline/H+ Antiport (TTRCYCtm)
   H+ [extracellular space] + Tetracycline [cytosol] => H+ [cytosol] + Tetracycline [extracellular space]
   Genes: k141_62_87

177. L tyrosine reversible transport via proton symport (TYRt2r)
   H+ [extracellular space] + L-Tyrosine [extracellular space] => H+ [cytosol] + L-Tyrosine [cytosol]
   Genes: k141_122_58 or k141_172_175 or k141_79_58

178. Urate permease (URATEt_1)
   H+ [extracellular space] + Urate [extracellular space] => H+ [cytosol] + Urate [cytosol]
   Genes: k141_92_24

179. Uracil transport in via proton symport (URAt2)
   H+ [extracellular space] + Uracil [extracellular space] => H+ [cytosol] + Uracil [cytosol]
   Genes: k141_228_14 or k141_27_13 or k141_39_93 or k141_92_24

180. L-valine transport via ABC system (VALabc)
   ATP [cytosol] + H2O [cytosol] + L-Valine [extracellular space] => ADP [cytosol] + H+ [cytosol] + Phosphate [cytosol] + L-Valine [cytosol]
   Genes: k141_146_52 or k141_265_117 or k141_265_118 or k141_58_132 or (k141_261_27 and k141_261_28 and k141_261_29 and k141_261_30)

181. L valine reversible transport via proton symport (VALt2r)
   H+ [extracellular space] + L-Valine [extracellular space] => H+ [cytosol] + L-Valine [cytosol]
   Genes: k141_122_58 or k141_33_57 or k141_89_96

182. Xanthine transport in via proton symport (XANt2)
   H+ [extracellular space] + Xanthine [extracellular space] => H+ [cytosol] + Xanthine [cytosol]
   Genes: k141_121_60 or k141_92_19 or k141_92_24

183. Xylotriose ABC transport (XYL3abc)
   ATP [cytosol] + H2O [cytosol] + Xylotriose [extracellular space] => ADP [cytosol] + H+ [cytosol] + Phosphate [cytosol] + Xylotriose [cytosol]
   Genes: k141_224_54

184. Oligo-xylan ABC transport (XYLANabc)
   ATP [cytosol] + H2O [cytosol] + Xylan (4 backbone units, 1 glcur side chain) [extracellular space] => ADP [cytosol] + H+ [cytosol] + Phosphate [cytosol] + Xylan (4 backbone units, 1 glcur side chain) [cytosol]
   Genes: k141_224_54 or (k141_122_81 and k141_142_31 and k141_224_53 and k141_88_21 and k141_88_22)

185. Xylobiose ABC transport (XYLBabc)
   ATP [cytosol] + H2O [cytosol] + Xylobiose [extracellular space] => ADP [cytosol] + H+ [cytosol] + Phosphate [cytosol] + Xylobiose [cytosol]
   Genes: k141_224_54

186. D-xylose transport via ABC system (XYLabc)
   ATP [cytosol] + H2O [cytosol] + D-Xylose [extracellular space] => ADP [cytosol] + H+ [cytosol] + Phosphate [cytosol] + D-Xylose [cytosol]
   Genes: k141_224_54 or (k141_265_102 and k141_73_3) or (k141_122_81 and k141_142_31 and k141_224_53 and k141_88_21 and k141_88_22)

187. D-xylose transport in via proton symport (XYLt2)
   H+ [extracellular space] + D-Xylose [extracellular space] => H+ [cytosol] + D-Xylose [cytosol]
   Genes: k141_223_96 or k141_92_92

188. Facilitated diffusion (r0963)
   Folate [extracellular space] => Folate [cytosol]
   Genes: k141_92_69

189. Acetoin transport via ABC system (ACTNabc)
   R Acetoin [extracellular space] + ATP [cytosol] + H2O [cytosol] => R Acetoin [cytosol] + ADP [cytosol] + H+ [cytosol] + Phosphate [cytosol]
   Genes: k141_62_24 or (k141_26_23 and k141_62_24)

190. Acetoin efflux  via ABC system (ACTNabc1)
   R Acetoin [cytosol] + ATP [cytosol] + H2O [cytosol] => R Acetoin [extracellular space] + ADP [cytosol] + H+ [cytosol] + Phosphate [cytosol]
   Genes: k141_26_23 and k141_62_24

191. Arginineornithine antiporter (ARGORNt3)
   L-Arginine [extracellular space] + L Ornithine [cytosol] <=> L-Arginine [cytosol] + L Ornithine [extracellular space]
   Genes: k141_91_51

192. Ornithine transport in via proton symport (ORNt2)
   H+ [extracellular space] + L Ornithine [extracellular space] => H+ [cytosol] + L Ornithine [cytosol]
   Genes: k141_91_51

193. Cadminum transport out via antiport (CD2t4)
   Cadmium [cytosol] + H+ [extracellular space] + Potassium [extracellular space] => Cadmium [extracellular space] + H+ [cytosol] + Potassium [cytosol]
   Genes: k141_206_44

194. Potassium transport via uniport (facilitated diffusion) (Kt1)
   Potassium [extracellular space] <=> Potassium [cytosol]
   Genes: k141_116_3 or k141_142_37

195. NAKtr
   Potassium [cytosol] + Sodium [extracellular space] => Potassium [extracellular space] + Sodium [cytosol]
   Genes: k141_89_20

196. Potassium ABC transporter (Kabc), EC 3.6.3.10, 3.6.3.12
   ATP [cytosol] + H2O [cytosol] + Potassium [extracellular space] => ADP [cytosol] + H+ [cytosol] + Potassium [cytosol] + Phosphate [cytosol]
   Genes: k141_45_108 or k141_45_109 or (k141_45_108 and k141_45_109) or (k141_45_107 and k141_45_108 and k141_45_109)

197. Ammonium transport out via K+ antiport (NH4t4)
   Potassium [cytosol] + Ammonium [extracellular space] => Potassium [extracellular space] + Ammonium [cytosol]
   Genes: k141_89_46

198. Zinc transport out via antiport (ZN2t4)
   H+ [extracellular space] + Potassium [extracellular space] + Zinc [cytosol] => H+ [cytosol] + Potassium [cytosol] + Zinc [extracellular space]
   Genes: k141_206_44

199. Zinc transport via ABC system (ZNabc), EC 3.6.3.5
   ATP [cytosol] + H2O [cytosol] + Zinc [extracellular space] => ADP [cytosol] + H+ [cytosol] + Phosphate [cytosol] + Zinc [cytosol]
   Genes: k141_199_4 or k141_261_15 or k141_265_63 or (k141_189_8 and k141_265_63) or (k141_199_2 and k141_265_63) or (k141_265_63 and k141_265_64) or (k141_199_2 and k141_265_62 and k141_265_63) or (k141_261_4 and k141_261_5 and k141_261_6 and k141_261_7 and k141_60_10)

200. Choline transport via ABC system (CHLabc)
   ATP [cytosol] + Choline [extracellular space] + H2O [cytosol] => ADP [cytosol] + Choline [cytosol] + H+ [cytosol] + Phosphate [cytosol]
   Genes: k141_122_32 or (k141_122_31 and k141_122_32) or (k141_122_32 and k141_122_34) or (k141_122_32 and k141_122_33 and k141_165_78)

201. T00114b (CHLabc_rev)
   ATP [cytosol] + Choline [cytosol] + H2O [cytosol] => ADP [cytosol] + Choline [extracellular space] + H+ [cytosol] + Phosphate [cytosol]
   Genes: k141_122_32

202. Cobalt (Co+2) transport via diffusion (extracellular to cytoplasm) (COBALTt5)
   Co2+ [cytosol] <=> Co2+ [extracellular space]
   Genes: k141_2_63 or k141_77_48

203. Cobalt transport via ABC system (COabc)
   ATP [cytosol] + Co2+ [extracellular space] + H2O [cytosol] => ADP [cytosol] + Co2+ [cytosol] + H+ [cytosol] + Phosphate [cytosol]
   Genes: k141_122_112 or k141_146_41 or k141_92_69 or (k141_261_4 and k141_261_5 and k141_261_6 and k141_261_7 and k141_60_10)

204. Copper transport via ABC system (Cuabc), EC 3.6.3.4
   ATP [cytosol] + Copper [extracellular space] + H2O [cytosol] => ADP [cytosol] + Copper [cytosol] + H+ [cytosol] + Phosphate [cytosol]
   Genes: k141_89_14

205. Copper export via ATPase (Cut1), EC 3.6.3.4
   ATP [cytosol] + Copper [cytosol] + H2O [cytosol] => ADP [cytosol] + Copper [extracellular space] + H+ [cytosol] + Phosphate [cytosol]
   Genes: k141_89_14

206. LACLt2
   L-Lactate [extracellular space] <=> L-Lactate [cytosol]
   Genes: k141_121_10

207. L LACt3 (L_LACt3)
   H+ [extracellular space] + L-Lactate [cytosol] => H+ [cytosol] + L-Lactate [extracellular space]
   Genes: k141_91_10

208. Magnesium transport via ABC system (MG2abc), EC 3.6.3.2
   ATP [cytosol] + H2O [cytosol] + Magnesium [extracellular space] => ADP [cytosol] + H+ [cytosol] + Magnesium [cytosol] + Phosphate [cytosol]
   Genes: k141_79_29

209. Magnesium transport in/out via permease (no H+) (MGt5)
   Magnesium [cytosol] <=> Magnesium [extracellular space]
   Genes: k141_126_11 or k141_2_63 or k141_77_48

210. Manganese transport via ABC system (MNabc), EC 3.6.3.35
   ATP [cytosol] + H2O [cytosol] + Manganese [extracellular space] => ADP [cytosol] + H+ [cytosol] + Manganese [cytosol] + Phosphate [cytosol]
   Genes: k141_223_65 or k141_265_63 or (k141_199_3 and k141_199_4) or (k141_199_2 and k141_199_5 and k141_206_52) or (k141_199_3 and k141_199_5 and k141_265_63)

211. T0034b (MNabc_rev), EC 3.6.3.35
   ATP [cytosol] + H2O [cytosol] + Manganese [cytosol] => ADP [cytosol] + H+ [cytosol] + Manganese [extracellular space] + Phosphate [cytosol]
   Genes: k141_265_64

212. Manganese transport in via proton symport (MNt2)
   H+ [extracellular space] + Manganese [extracellular space] => H+ [cytosol] + Manganese [cytosol]
   Genes: k141_185_2

213. Mn2t
   2 H+ [extracellular space] + Manganese [cytosol] => 2 H+ [cytosol] + Manganese [extracellular space]
   Genes: k141_185_2

214. Molybdate transport via ABC system (MOBDabc), EC 3.6.3.29
   ATP [cytosol] + H2O [cytosol] + Molybdate [extracellular space] => ADP [cytosol] + H+ [cytosol] + Molybdate [cytosol] + Phosphate [cytosol]
   Genes: k141_206_56 or k141_206_57 or (k141_172_132 and k141_206_56) or (k141_172_132 and k141_39_6) or (k141_202_88 and k141_206_56) or (k141_206_55 and k141_206_56) or (k141_206_56 and k141_206_57) or (k141_206_57 and k141_39_6) or (k141_206_55 and k141_206_56 and k141_206_57)

215. T06232b (MOBDabc_rev), EC 3.6.3.29
   ATP [cytosol] + H2O [cytosol] + Molybdate [cytosol] => ADP [cytosol] + H+ [cytosol] + Molybdate [extracellular space] + Phosphate [cytosol]
   Genes: k141_202_88 and k141_206_56

216. Nickel transport via ABC system (NIabc), EC 3.6.3.24
   ATP [cytosol] + H2O [cytosol] + Nickel [extracellular space] => ADP [cytosol] + H+ [cytosol] + Nickel [cytosol] + Phosphate [cytosol]
   Genes: k141_172_263 or (k141_122_81 and k141_224_53 and k141_261_5) or (k141_146_30 and k141_261_4 and k141_261_5 and k141_261_7) or (k141_261_4 and k141_261_5 and k141_261_6 and k141_261_7 and k141_60_10)

217. Nickel transport in/out via permease(noH+) (NIt5)
   Nickel [cytosol] <=> Nickel [extracellular space]
   Genes: k141_77_48

218. Nitrite transport in via proton symport, reversible (NO2t2r)
   H+ [extracellular space] + Nitrite [extracellular space] => H+ [cytosol] + Nitrite [cytosol]
   Genes: k141_142_10 or k141_33_60 or k141_39_88

219. Nitrite transport out via proton antiport (NO2t3)
   H+ [extracellular space] + Nitrite [cytosol] => H+ [cytosol] + Nitrite [extracellular space]
   Genes: k141_33_60

220. D-ribose transport via ABC system (RIBabc), EC 3.6.3.17
   ATP [cytosol] + H2O [cytosol] + D-Ribose [extracellular space] => ADP [cytosol] + H+ [cytosol] + Phosphate [cytosol] + D-Ribose [cytosol]
   Genes: k141_224_35 or (k141_224_29 and k141_224_35) or (k141_73_3 and k141_73_4) or (k141_223_34 and k141_25_6 and k141_73_4) or (k141_223_95 and k141_261_32 and k141_261_34) or (k141_73_3 and k141_73_4 and k141_73_5) or (k141_73_2 and k141_73_3 and k141_73_4 and k141_73_5)

221. D ribose transport out via ABC system (RIBabc1)
   ATP [cytosol] + H2O [cytosol] + D-Ribose [cytosol] => ADP [cytosol] + H+ [cytosol] + Phosphate [cytosol] + D-Ribose [extracellular space]
   Genes: k141_73_2 and k141_73_3 and k141_73_4 and k141_73_5